ROS detoxification in Salmonella enterica subsp enterica serovar Typhimurium str U288
Subsystem of AGORA2 Salmonella enterica subsp enterica serovar Typhimurium str U288, a genome-scale metabolic model of Salmonella enterica subsp enterica serovar Typhimurium str U288, version 2.01. It holds 3 reactions and 11 genes.

1. Superoxide Dismutase, EC 1.15.1.1
   2 proton + 2 superoxide => Hydrogen peroxide + O2  (cytosol)
   Genes: STU288_RS20680 or (WP_000007299.1 or STU288_RS03590) or (STU288_RS03635 or STU288_RS01595) or WP_000122635.1
   KEGG R00275; MetaNetX MNXR104498

2. hydrogen peroxide reductase (thioredoxin), EC 1.11.1.7
   Hydrogen peroxide + Reduced thioredoxin => 2 Water + Oxidized thioredoxin  (cytosol)
   Genes: STU288_RS19980
   MetaNetX MNXR84323

3. Hydrogen-Peroxide:Hydrogen-Peroxide Oxidoreductase Ec:1.11.1.6
   2 Hydrogen peroxide => 2 Water + O2  (cytosol)
   Genes: (STU288_RS20935 or WP_000019119.1 or WP_000488349.1 or STU288_RS03030) or (STU288_RS03030 or STU288_RS20935 or WP_000019119.1 or WP_000488349.1)
   MetaNetX MNXR1045

Genes: STU288_RS20680, WP_000007299.1, STU288_RS03590, STU288_RS03635, STU288_RS01595, WP_000122635.1, STU288_RS19980, STU288_RS20935, WP_000019119.1, WP_000488349.1, STU288_RS03030